blankName (saracardoso/Metabolic_Models): genome-scale metabolic model of Homo sapiens
File 35_scrEXT018_Proliferative CD4 Tcells.xml.gz in the GitHub repository saracardoso/Metabolic_Models.

The model has 11894 reactions, 7131 metabolites and 3052 genes. Metabolites by compartment: cytosol 2708, extracellular 1599, mitochondria 817, endoplasmic reticulum 783, peroxisome 422, lysosome 395, Golgi apparatus 286, nucleus 120, inner mitochondria 1.

Subsystems (reactions, genes):
- Transport reactions: 4034, 586
- Exchange/demand reactions: 1497, 0
- Drug metabolism: 572, 55
- Fatty acid oxidation: 455, 65
- Peptide metabolism: 242, 0
- Bile acid biosynthesis: 230, 97
- Formation and hydrolysis of cholesterol esters: 173, 4
- Leukotriene metabolism: 169, 205
- Carnitine shuttle (endoplasmic reticular): 131, 7
- Xenobiotics metabolism: 122, 98
- Sphingolipid metabolism: 120, 134
- Nucleotide metabolism: 118, 159
- Arachidonic acid metabolism: 118, 107
- Carnitine shuttle (mitochondrial): 112, 8
- Phenylalanine, tyrosine and tryptophan biosynthesis: 106, 109
- Purine metabolism: 104, 138
- Glycerophospholipid metabolism: 94, 109
- Inositol phosphate metabolism: 87, 108
- N-glycan metabolism: 84, 69
- Keratan sulfate degradation: 76, 13
- Omega-3 fatty acid metabolism: 75, 53
- Glycerolipid metabolism: 74, 66
- Pyrimidine metabolism: 73, 75
- Steroid metabolism: 73, 92
- Fatty acid activation (cytosolic): 67, 17
- Arginine and proline metabolism: 65, 53
- Glycine, serine and threonine metabolism: 63, 50
- Retinol metabolism: 63, 99
- Fatty acid biosynthesis: 62, 22
- Acyl-CoA hydrolysis: 62, 8
- Estrogen metabolism: 62, 71
- Folate metabolism: 62, 18
- Prostaglandin biosynthesis: 61, 39
- Beta oxidation of even-chain fatty acids (mitochondrial): 59, 13
- Keratan sulfate biosynthesis: 59, 22
- Cholesterol metabolism: 57, 31
- Carnitine shuttle (cytosolic): 56, 3
- Fatty acid activation (endoplasmic reticular): 55, 11
- Tyrosine metabolism: 53, 40
- Miscellaneous: 53, 68
- Valine, leucine, and isoleucine metabolism: 52, 48
- Beta oxidation of even-chain fatty acids (peroxisomal): 50, 9
- Blood group biosynthesis: 49, 16
- Tricarboxylic acid cycle and glyoxylate/dicarboxylate metabolism: 47, 53
- Chondroitin / heparan sulfate biosynthesis: 45, 44
- Vitamin E metabolism: 45, 55
- Chondroitin sulfate degradation: 44, 17
- Glycolysis / Gluconeogenesis: 40, 81
- Cysteine and methionine metabolism: 40, 39
- Glycosphingolipid biosynthesis-lacto and neolacto series: 40, 25
- Omega-6 fatty acid metabolism: 39, 38
- Starch and sucrose metabolism: 38, 31
- Beta oxidation of unsaturated fatty acids (n-9) (peroxisomal): 38, 9
- Beta oxidation of odd-chain fatty acids (mitochondrial): 38, 12
- Alanine, aspartate and glutamate metabolism: 37, 37
- Lysine metabolism: 37, 46
- Protein degradation: 35, 21
- Pyruvate metabolism: 33, 47
- Bile acid recycling: 33, 16
- Amino sugar and nucleotide sugar metabolism: 32, 31
- Fatty acid biosynthesis (unsaturated): 32, 15
- Glycosphingolipid biosynthesis-ganglio series: 32, 24
- Nicotinate and nicotinamide metabolism: 32, 48
- Fatty acid biosynthesis (even-chain): 30, 6
- Eicosanoid metabolism: 30, 32
- Heparan sulfate degradation: 30, 13
- Pentose phosphate pathway: 29, 29
- Fatty acid biosynthesis (odd-chain): 29, 1
- Linoleate metabolism: 29, 61
- Androgen metabolism: 29, 23
- Glycosylphosphatidylinositol (GPI)-anchor biosynthesis: 29, 25
- Vitamin D metabolism: 28, 10
- Cholesterol biosynthesis 1 (Bloch pathway): 27, 21
- Biopterin metabolism: 27, 12
- Pool reactions: 25, 19
- Protein assembly: 24, 13
- Beta oxidation of poly-unsaturated fatty acids (mitochondrial): 22, 11
- Galactose metabolism: 21, 29
- Propanoate metabolism: 21, 45
- Acylglycerides metabolism: 21, 39
- Beta oxidation of phytanic acid (peroxisomal): 21, 24
- Beta oxidation of unsaturated fatty acids (n-9) (mitochondrial): 21, 14
- Glycosphingolipid metabolism: 21, 78
- Isolated: 21, 474
- Aminoacyl-tRNA biosynthesis: 20, 20
- Fatty acid elongation (even-chain): 20, 15
- O-glycan metabolism: 19, 33
- Beta oxidation of di-unsaturated fatty acids (n-6) (peroxisomal): 19, 11
- Beta oxidation of di-unsaturated fatty acids (n-6) (mitochondrial): 19, 16
- Pantothenate and CoA biosynthesis: 19, 15
- Porphyrin metabolism: 18, 18
- Fructose and mannose metabolism: 17, 27
- Glutathione metabolism: 17, 33
- Beta oxidation of unsaturated fatty acids (n-7) (mitochondrial): 17, 14
- Cholesterol biosynthesis 3 (Kandustch-Russell pathway): 16, 9
- Pentose and glucuronate interconversions: 15, 13
- Histidine metabolism: 15, 45
- Tryptophan metabolism: 14, 19
- Biotin metabolism: 14, 4
- Beta-alanine metabolism: 13, 19
- Beta oxidation of branched-chain fatty acids (mitochondrial): 13, 10
- Serotonin and melatonin biosynthesis: 13, 29
- Metabolism of other amino acids: 12, 9
- Fatty acid elongation (odd-chain): 12, 15
- Fatty acid desaturation (even-chain): 12, 6
- Dietary fiber binding: 12, 0
- Glucocorticoid biosynthesis: 11, 8
- Ascorbate and aldarate metabolism: 11, 8
- Vitamin B6 metabolism: 11, 8
- Oxidative phosphorylation: 10, 100
- ROS detoxification: 10, 4
- Terpenoid backbone biosynthesis: 10, 8
- Glycosphingolipid biosynthesis-globo series: 10, 13
- Ubiquinone synthesis: 10, 3
- Artificial reactions: 9, 0
- Protein modification: 8, 205
- Sulfur metabolism: 8, 7
- C5-branched dibasic acid metabolism: 8, 3
- Carnitine shuttle (peroxisomal): 8, 7
- Beta oxidation of unsaturated fatty acids (n-7) (peroxisomal): 8, 9
- Ether lipid metabolism: 8, 40
- Phosphatidylinositol phosphate metabolism: 8, 9
- Butanoate metabolism: 7, 18
- Riboflavin metabolism: 6, 13
- Thiamine metabolism: 6, 3
- Vitamin A metabolism: 6, 7
- Phenylalanine metabolism: 6, 3
- Cholesterol biosynthesis 2: 4, 3
- Heme synthesis: 4, 2
- Vitamin B12 metabolism: 3, 2
- Heme degradation: 3, 3
- CoA synthesis: 3, 1
- Fatty acid desaturation (odd-chain): 2, 2
- Urea cycle: 2, 1
- Hippurate metabolism: 2, 0
- Lipoic acid metabolism: 1, 1
- Beta oxidation of odd-chain fatty acids (peroxisomal): 1, 0
- Vitamin C metabolism: 1, 0
- Vitamin B2 metabolism: 1, 1
- CoA catabolism: 1, 0

Biomass reaction Protein pool for biomass reaction: 0.0721 glycyl-tRNA(gly) + 0.0801 L-alanyl-tRNA(ala) + 0.0512 L-arginyl-tRNA(arg) + 0.0375 L-asparaginyl-tRNA(asn) + 0.0556 L-aspartyl-tRNA(asp) + 0.0183 L-cysteinyl-tRNA(cys) + 0.0428 L-glutaminyl-tRNA(gln) + 0.0783 L-glutamyl-tRNA(glu) + 0.0228 L-histidyl-tRNA(his) + 0.0442 L-isoleucyl-tRNA(ile) + 0.0911 L-leucyl-tRNA(leu) + 0.0719 L-lysyl-tRNA(lys) + 0.0222 L-methionyl-tRNA(met) + 0.0368 L-phenylalanyl-tRNA(phe) + 0.051 L-prolyl-tRNA(pro) + 0.0661 L-seryl-tRNA(ser) + 0.0535 L-threonyl-tRNA(thr) + 0.0098 L-tryptophanyl-tRNA(trp) + 0.0281 L-tyrosyl-tRNA(tyr) + 0.0667 L-valyl-tRNA(val) => 0.0801 tRNA(ala) + 0.0512 tRNA(arg) + 0.0375 tRNA(asn) + 0.0556 tRNA(asp) + 0.0183 tRNA(cys) + 0.0428 tRNA(gln) + 0.0783 tRNA(glu) + 0.0721 tRNA(gly) + 0.0228 tRNA(his) + 0.0442 tRNA(ile) + 0.0911 tRNA(leu) + 0.0719 tRNA(lys) + 0.0222 tRNA(met) + 0.0368 tRNA(phe) + 0.051 tRNA(pro) + 0.0661 tRNA(ser) + 0.0535 tRNA(thr) + 0.0098 tRNA(trp) + 0.0281 tRNA(tyr) + 0.0667 tRNA(val) + protein pool biomass

Biomass reaction Lipid pool for biomass reaction: 0.1155 cholesterol + 0.0115 cholesterol-ester pool + 0.0205 CL pool + 0.5029 PC-LD pool + 0.1905 PE-LD pool + 0.0692 PI pool + 0.019 PS-LD pool + 0.0613 SM pool + 0.0096 PG-CL pool => lipid pool biomass